AGORA2 Bacillus cereus MSX A1: genome-scale metabolic model of Bacillus cereus MSX A1 (version 2.01)
AGORA2 reconstructs the metabolism of human-associated microbes: drafts from KBase/ModelSEED refined with the DEMETER pipeline (Heinken et al. 2023, PMID 36658342).

The model has 1986 reactions, 1851 metabolites and 1820 genes. Metabolites by compartment: cytosol 1666, extracellular space 185.

Subsystems (reactions, genes):
- Exchange/demand reaction: 204, 134
- Glycerophospholipid metabolism: 203, 89
- Transport, extracellular: 190, 241
- Fatty acid synthesis: 128, 34
- Cell wall biosynthesis: 82, 66
- Nucleotide interconversion: 77, 78
- Arginine and proline metabolism: 48, 82
- Valine, leucine, and isoleucine metabolism: 45, 61
- Methionine and cysteine metabolism: 40, 83
- Xenobiotics metabolism: 40, 52
- Glycolysis/gluconeogenesis: 35, 66
- Flavonoid, isoflavonoid, and polyphenol metabolism: 34, 24
- Reactions with no subsystem: 30, 76
- Folate metabolism: 29, 40
- Ubiquinone and other terpenoid-quinone biosynthesis: 26, 17
- Citric acid cycle: 25, 29
- Glycine, serine, alanine, and threonine metabolism: 23, 43
- Pentose phosphate pathway: 22, 39
- Pyrimidine catabolism: 21, 25
- Pyruvate metabolism: 21, 53
- Starch and sucrose metabolism: 21, 20
- Pyrimidine synthesis: 21, 21
- Biotin metabolism: 20, 14
- Histidine metabolism: 20, 35
- Tryptophan metabolism: 20, 47
- Peptide metabolism: 19, 9
- Miscellaneous: 19, 57
- NAD metabolism: 18, 29
- Terpenoid backbone biosynthesis: 18, 21
- Thiamine metabolism: 17, 26
- Phenylalanine metabolism: 17, 36
- Lysine metabolism: 16, 35
- Propanoate metabolism: 16, 42
- Purine catabolism: 16, 33
- Glutamate metabolism: 16, 25
- Fructose and mannose metabolism: 16, 31
- Fatty acid oxidation: 15, 27
- Alanine and aspartate metabolism: 15, 38
- Aminosugar metabolism: 14, 27
- Glyoxylate and dicarboxylate metabolism: 13, 25
- Pentose and glucuronate interconversions: 13, 26
- Vitamin B2 metabolism: 13, 15
- CoA synthesis: 12, 15
- Butanoate metabolism: 12, 24
- Vitamin B12 metabolism: 12, 10
- Sulfur metabolism: 12, 28
- Purine synthesis: 11, 15
- Urea cycle: 10, 19
- Heme synthesis: 10, 16
- Beta-alanine metabolism: 9, 22
- Nucleotide sugar metabolism: 9, 22
- Tyrosine metabolism: 8, 42
- Vitamin B6 metabolism: 8, 10
- Drug metabolism: 8, 9
- Glutathione metabolism: 8, 12
- Galactose metabolism: 7, 15
- Aminobenzoate degradation: 6, 15
- Nitrogen metabolism: 6, 5
- Plant polysaccharide degradation: 5, 4
- Ascorbate and aldarate metabolism: 5, 11
- Tetrahydrobiopterin metabolism: 5, 8
- Cholesterol metabolism: 5, 8
- Unassigned: 5, 10
- Caffeine metabolism: 4, 2
- Zeatin biosynthesis: 4, 4
- Nucleotide salvage pathway: 4, 7
- Phenylpropanoid biosynthesis: 4, 2
- Methane metabolism: 4, 4
- O-glycan degradation: 4, 1
- Vitamin A metabolism: 4, 12
- Selenoamino acid metabolism: 4, 18
- Inositol phosphate metabolism: 4, 2
- Benzoate degradation: 3, 4
- Fluorobenzoate degradation: 3, 2
- Biosynthesis of 12-, 14- and 16-membered macrolides: 3, 2
- Steroid metabolism: 3, 4
- N-glycan degradation: 3, 2
- Sphingolipid metabolism: 3, 7
- Squalene and cholesterol synthesis: 3, 6
- Bile acid metabolism: 3, 34
- Geraniol degradation: 3, 8
- Lipopolysaccharide biosynthesis: 3, 7
- Bile acid synthesis: 3, 12
- Fatty acid biosynthesis: 3, 2
- Isoquinoline alkaloid biosynthesis: 3, 4
- ROS detoxification: 3, 22
- D-Arginine and D-ornithine metabolism: 2, 2
- Toluene degradation: 2, 3
- Carbon fixation pathways in prokaryotes: 2, 7
- Tropane, piperidine and pyridine alkaloid biosynthesis: 2, 2
- Atrazine degradation: 2, 4
- Oxidative phosphorylation: 2, 6
- tRNA Charging: 2, 3
- Biosynthesis of siderophore group nonribosomal peptides: 2, 16
- Taurine and hypotaurine metabolism: 2, 6
- Histone phosphorylation: 2, 4
- Limonene and pinene degradation: 2, 4
- Naphthalene degradation: 2, 6
- Others: 2, 4
- Glycine, serine and threonine metabolism: 1, 1
- Phosphonate and phosphinate metabolism: 1, 1
- Indole alkaloid biosynthesis: 1, 2
- C5-branched dibasic acid metabolism: 1, 1
- Nicotine degradation: 1, 1
- Glycosphingolipid metabolism: 1, 1
- Arachidonic acid metabolism: 1, 1
- Ubiquinone synthesis: 1, 1
- Primary amine metabolism: 1, 4
- Cyanoamino acid metabolism: 1, 4
- Aminophosphonate metabolism: 1, 2
- Lipoate metabolism: 1, 1
- Carbon fixation in photosynthetic organisms: 1, 1